One subsystem of Micrococcus_SEED_model (itsamit/GCM), a genome-scale metabolic model of Micrococcus luteus: 5 reactions and 2 genes.
The model file names no subsystems; reactions are grouped by the subsystem or pathway that their identifiers have in BiGG, VMH, KEGG or MetaCyc, so a group may be only a fragment of its pathway.

1. 1D myo Inositol 3 phosphate phosphohydrolase, EC 3.1.3.25
   H2O + Inositol → Phosphate + L-Inositol  (cytosol_0)
   Genes: fig|6666666.1000594.peg.278 or fig|6666666.1000594.peg.436

2. dTTP:alpha-D-glucose-1-phosphate thymidylyltransferase, EC 2.7.7.24
   Glucose-1-phosphate + TTP → PPi + dTDPglucose  (cytosol_0)
   Genes: unknown gene

3. dTDPglucose 4,6-hydro-lyase, EC 4.2.1.46
   dTDPglucose → dTDP-4-oxo-6-deoxy-D-glucose + H2O  (cytosol_0)
   Genes: unknown gene

4. dTDP-4-dehydro-6-deoxy-D-glucose 3,5-epimerase, EC 5.1.3.13
   dTDP-4-oxo-6-deoxy-D-glucose → dTDP-4-oxo-L-rhamnose  (cytosol_0)
   Genes: unknown gene

5. dTDP-6-deoxy-L-mannose:NADP+ 4-oxidoreductase, EC 1.1.1.133
   NADPH + dTDP-4-oxo-L-rhamnose + H+ → dTDP-rhamnose + NADP  (cytosol_0)
   Genes: unknown gene

Genes: fig|6666666.1000594.peg.278, fig|6666666.1000594.peg.436

Subsystem: Streptomycin biosynthesis